Cardiolipin Biosynthesis CL(a-13:0/14:0/15:0/i-16:0) (SMP0675062)

Organism: Rattus norvegicus
Category: Metabolite Pathway / Metabolic
Propagated by homology from SMP0230554

Description:
Cardiolipin (CL) is an important component of the inner mitochondrial membrane where it constitutes about 20% of the total lipid composition. It is essential for the optimal function of numerous enzymes that are involved in mitochondrial energy metabolism (Wikipedia). Cardiolipin biosynthesis occurs mainly in the mitochondria, but there also exists an alternative synthesis route for CDP-diacylglycerol that takes place in the endoplasmic reticulum. This second route may supplement this pathway. All membrane-localized enzymes are coloured dark green in the image. First, dihydroxyacetone phosphate (or glycerone phosphate) from glycolysis is used by the cytosolic enzyme glycerol-3-phosphate dehydrogenase [NAD(+)] to synthesize sn-glycerol 3-phosphate. Second, the mitochondrial outer membrane enzyme glycerol-3-phosphate acyltransferase esterifies an acyl-group to the sn-1 position of sn-glycerol 3-phosphate to form 1-acyl-sn-glycerol 3-phosphate (lysophosphatidic acid or LPA). Third, the enzyme 1-acyl-sn-glycerol-3-phosphate acyltransferase converts LPA into phosphatidic acid (PA or 1,2-diacyl-sn-glycerol 3-phosphate) by esterifying an acyl-group to the sn-2 position of the glycerol backbone. PA is then transferred to the inner mitochondrial membrane to continue cardiolipin synthesis. Fourth, magnesium-dependent phosphatidate cytidylyltransferase catalyzes the conversion of PA into CDP-diacylglycerol. Fifth, CDP-diacylglycerol--glycerol-3-phosphate 3-phosphatidyltransferase synthesizes phosphatidylglycerophosphate (PGP). Sixth, phosphatidylglycerophosphatase and protein-tyrosine phosphatase dephosphorylates PGP to form phosphatidylglycerol (PG). Last, cardiolipin synthase catalyzes the synthesis of cardiolipin by transferring a phosphatidyl group from a second CDP-diacylglycerol to PG. It requires a divalent metal cation cofactor.

References:
PMID 15057822, PMID 22673903, PMID 15489334, PMID 15632090